Cardiolipin Biosynthesis CL(a-13:0/i-21:0/i-16:0/i-15:0)[rac] (SMP0580843)

Organism: Bos taurus
Category: Metabolite Pathway / Metabolic
Propagated by homology from SMP0483562

Description
Cardiolipin (CL) is an important component of the inner mitochondrial membrane where it constitutes about 20% of the total lipid composition. It is essential for the optimal function of numerous enzymes that are involved in mitochondrial energy metabolism (Wikipedia). Cardiolipin biosynthesis occurs mainly in the mitochondria, but there also exists an alternative synthesis route for CDP-diacylglycerol that takes place in the endoplasmic reticulum. This second route may supplement this pathway. All membrane-localized enzymes are coloured dark green in the image. First, dihydroxyacetone phosphate (or glycerone phosphate) from glycolysis is used by the cytosolic enzyme glycerol-3-phosphate dehydrogenase [NAD(+)] to synthesize sn-glycerol 3-phosphate. Second, the mitochondrial outer membrane enzyme glycerol-3-phosphate acyltransferase esterifies an acyl-group to the sn-1 position of sn-glycerol 3-phosphate to form 1-acyl-sn-glycerol 3-phosphate (lysophosphatidic acid or LPA). Third, the enzyme 1-acyl-sn-glycerol-3-phosphate acyltransferase converts LPA into phosphatidic acid (PA or 1,2-diacyl-sn-glycerol 3-phosphate) by esterifying an acyl-group to the sn-2 position of the glycerol backbone. PA is then transferred to the inner mitochondrial membrane to continue cardiolipin synthesis. Fourth, magnesium-dependent phosphatidate cytidylyltransferase catalyzes the conversion of PA into CDP-diacylglycerol. Fifth, CDP-diacylglycerol--glycerol-3-phosphate 3-phosphatidyltransferase synthesizes phosphatidylglycerophosphate (PGP). Sixth, phosphatidylglycerophosphatase and protein-tyrosine phosphatase dephosphorylates PGP to form phosphatidylglycerol (PG). Last, cardiolipin synthase catalyzes the synthesis of cardiolipin by transferring a phosphatidyl group from a second CDP-diacylglycerol to PG. It requires a divalent metal cation cofactor.

Reactions among these elements
1. Dihydroxyacetone phosphate + NADH => Glycerol 3-phosphate + NAD; catalysed by Glycerol-3-phosphate dehydrogenase [NAD(+)], cytoplasmic (GPD1)
2. Anteisotridecanoyl-CoA + Glycerol 3-phosphate => Coenzyme A + LysoPA(a-13:0/0:0); catalysed by Glycerol-3-phosphate acyltransferase
3. LysoPA(a-13:0/0:0) + Isoheneicosanoyl-CoA => PA(a-13:0/i-21:0) + Coenzyme A; catalysed by 1-Acyl-sn-glycerol-3-phosphate acyltransferase epsilon
4. Cytidine triphosphate + PA(a-13:0/i-21:0) => Pyrophosphate + CDP-DG(a-13:0/i-21:0); catalysed by Phosphatidate cytidylyltransferase 2
5. CDP-DG(a-13:0/i-21:0) + Glycerol 3-phosphate => PGP(a-13:0/i-21:0) + Cytidine monophosphate; catalysed by CDP-diacylglycerol--glycerol-3-phosphate 3-phosphatidyltransferase, mitochondrial

Proteins
Glycerol-3-phosphate dehydrogenase [NAD(+)], cytoplasmic (GPD1, Q5EA88); Glycerol-3-phosphate dehydrogenase [NAD(+)], cytoplasmic (GPD1, Q2HJE6); Phosphatidate cytidylyltransferase 2 (CDS2, A0JNC1); CDP-diacylglycerol--glycerol-3-phosphate 3-phosphatidyltransferase, mitochondrial (PGS1, Q2KJ28); Glycerol-3-phosphate acyltransferase; 1-Acyl-sn-glycerol-3-phosphate acyltransferase epsilon; Phosphatidylglycerophosphatase and protein-tyrosine phosphatase 1; Cardiolipin synthase

Genes in the diagram
GPAM, AGPAT4, PTPMT1, CRLS1

Metabolites
Anteisotridecanoyl-CoA; CDP-DG(a-13:0/i-21:0); CDP-DG(i-16:0/i-15:0); Coenzyme A; Cytidine monophosphate; Cytidine triphosphate; Dihydroxyacetone phosphate; Glycerol 3-phosphate; Hydrogen Ion; Isoheneicosanoyl-CoA; LysoPA(a-13:0/0:0); NAD; NADH; PA(a-13:0/i-21:0); PG(16:0/16:0); PGP(a-13:0/i-21:0); Phosphate; Pyrophosphate; Water

References
PMID 16305752, PMID 16276094, PMID 19393038